One subsystem of 997_or_mb1_mdr_rdr_dp_mb2_lib_bz_fix (JorgeAEP/JorgeEspejel_MasterThesis), a genome-scale metabolic model of an organism or community that the file does not name: 3 reactions and 3 genes.
The model file names no subsystems; reactions are grouped by the subsystem or pathway that their identifiers have in BiGG, VMH, KEGG or MetaCyc, so a group may be only a fragment of its pathway.

1. Glycine oxidase, EC 1.4.3.19, 1.4.3.3
   Glycine + H2O + O2 → Glyoxylate + Hydrogen peroxide + Ammonium  (cytosol)
   Genes: HOBPFJ_04571
   Rhea 11532, 11533; KEGG R00366; MetaNetX MNXR100352

2. Glyoxylate oxidase
   Glyoxylate + H2O + NAD+ → 2 H+ + NADH + Oxalate  (cytosol)
   Genes: HOBPFJ_00892
   MetaNetX MNXR100304

3. (3R)-3-Hydroxybutanoyl-CoA hydro-lyase, EC 4.2.1.55
   (R)-3-Hydroxybutyryl-CoA ⇌ Crotonoyl-CoA + H2O  (cytosol)
   Genes: HOBPFJ_03070
   MetaNetX MNXR94890

Genes: HOBPFJ_00892, HOBPFJ_04571, HOBPFJ_03070

Subsystem: Glyoxylate and dicarboxylate metabolism